Bacteroides sp. 3_2_5 (cgj-tang/MAMBO_MCMC_run): Alanine and Aspartate Metabolism
Organism: Bacteroides sp.
10 reactions and 19 genes.
The model file names no subsystems; reactions are grouped by the subsystem or pathway that their identifiers have in BiGG, VMH, KEGG or MetaCyc, so a group may be only a fragment of its pathway.

reaction | equation | compartment | EC | gene rule | PMID
Alanine dehydrogenase (EC 1.4.1.1) | L-alanine + H2O + NAD+ <-> H+ + NADH + Ammonium + pyruvate | cytosol | 1.4.1.1 | 0000000.0.peg.218 [g104] | -
alanine racemase | L-alanine <-> D-alanine | cytosol | 5.1.1.1 | 457392.3.peg.297 [g106] | -
D-alanine--D-alanine ligase (EC 6.3.2.4) | 2 D-alanine + ATP -> ADP + D-Alanyl-D-alanine + H+ + phosphate | cytosol | 6.3.2.4 | 0000000.0.peg.664 [g98] | -
argininosuccinate synthase, reversible | L-aspartate(1-) + ATP + L-citrulline <-> AMP + N(omega)-(L-Arginino)succinate + H+ + Diphosphate | cytosol | 6.3.4.5 | 457392.3.peg.634 [g128] | -
asparagine synthase (glutamine-hydrolysing) | L-aspartate(1-) + ATP + L-glutamine + H2O -> AMP + L-asparagine + L-glutamate(1-) + H+ + Diphosphate | cytosol | 6.3.5.4 | 457392.3.peg.3972 [g133] | -
L-Asparagine amidohydrolase Alanine and aspartate metabolism / Cyanoamino acid metabolism / Nitrogen metabolism EC:3.5.1.1 EC:3.5.1.38 | L-asparagine + H2O -> L-aspartate(1-) + Ammonium | cytosol | 3.5.1.38 | 457392.3.peg.3533 [g841] or 457392.3.peg.3953 [g842] or 457392.3.peg.563 [g843] | -
asparagine synthetase | L-aspartate(1-) + ATP + Ammonium -> AMP + L-asparagine + H+ + Diphosphate | cytosol | 6.3.1.1 | 457392.3.peg.3145 [g134] | -
L-aspartate oxidase | L-aspartate(1-) + H2O + O2 -> Hydrogen peroxide + Ammonium + Oxaloacetate | cytosol | 1.4.3.16 | 0000000.0.peg.1095 [g141] | -
aspartate transaminase | 2-Oxoglutarate + L-aspartate(1-) <-> L-glutamate(1-) + Oxaloacetate | cytosol | 2.6.1.1 | 457392.3.peg.112 [g143] or 457392.3.peg.2250 [g144] or 457392.3.peg.3261 [g145] or 457392.3.peg.3405 [g146] or 457392.3.peg.574 [g147] | -
L-aspartase | L-aspartate(1-) -> Fumarate + Ammonium | cytosol | 4.3.1.1 | 457392.3.peg.1743 [g137] or 457392.3.peg.3535 [g138] or 457392.3.peg.562 [g139] or 457392.3.peg.594 [g140] | -